Glycosphingolipid biosynthesis-ganglio series in Homo sapiens
Subsystem of blankName (saracardoso/Metabolic_Models), a genome-scale metabolic model of Homo sapiens. It holds 32 reactions and 24 genes.

1. MAR00815, EC 2.4.1.92
   LacCer pool + UDP-N-acetyl-D-galactosamine => GA2 + H+ + UDP  (cytosol)
   Genes: B4GALNT1

2. MAR00816, EC 2.4.1.62
   GA2 + UDP-galactose => GA1 + H+ + UDP  (cytosol)
   Genes: B3GALT4

3. MAR00817, EC 2.4.99.4
   CMP-N-acetylneuraminate + GA1 => CMP + GM1b + H+  (cytosol)
   Genes: ST3GAL1 or ST3GAL4 or ST3GAL2

4. MAR00822, EC 2.4.99.-
   CMP-N-acetylneuraminate + GM1b => CMP + GD1c + H+  (cytosol)
   Genes: ST8SIA5 Closed in the default model.

5. MAR00823, EC 2.4.99.-, 2.4.99.7
   CMP-N-acetylneuraminate + GM1b => CMP + GD1a + H+  (cytosol)
   Genes: ST6GALNAC5 or ST6GALNAC4 or ST6GALNAC6 or ST6GALNAC3

6. MAR00838, EC 3.2.1.18
   GD1a + H2O => GM1 + N-acetylneuraminate  (cytosol)
   Genes: NEU2 or NEU3 or NEU4 or NEU1 Closed in the default model.

7. MAR00830, EC 3.2.1.23
   GM1 + H2O => galactose + GM2  (cytosol)
   Genes: LCT and GLB1L and GLB1 and TMPPE Closed in the default model.

8. MAR00828, EC 3.2.1.52
   GM2 + H2O => GM3 + N-acetylgalactosamine  (cytosol)
   Genes: HEXB or HEXD or HEXA

9. MAR00825, EC 3.2.1.18
   GM3 + H2O => LacCer pool + N-acetylneuraminate  (cytosol)
   Genes: NEU2 or NEU3 or NEU4 or NEU1 Closed in the default model.

10. MAR00824, EC 2.4.99.9
   CMP-N-acetylneuraminate + LacCer pool => CMP + GM3 + H+  (cytosol)
   Genes: ST3GAL5 Closed in the default model.

11. MAR00827, EC 2.4.1.92
   GM3 + UDP-N-acetyl-D-galactosamine => GM2 + H+ + UDP  (cytosol)
   Genes: B4GALNT1 Closed in the default model.

12. MAR00829, EC 2.4.1.62
   GM2 + UDP-galactose => GM1 + H+ + UDP  (cytosol)
   Genes: B3GALT4

13. MAR00837, EC 2.4.99.4
   CMP-N-acetylneuraminate + GM1 => CMP + GD1a + H+  (cytosol)
   Genes: ST3GAL1 or ST3GAL4 or ST3GAL2

14. MAR00839, EC 2.4.99.-
   CMP-N-acetylneuraminate + GD1a => CMP + GT1a + H+  (cytosol)
   Genes: ST8SIA5

15. MAR00854, EC 2.4.99.8
   CMP-N-acetylneuraminate + GT1a => CMP + GQ1b + H+  (cytosol)
   Genes: ST8SIA1

16. MAR00847, EC 3.2.1.18
   GQ1b + H2O => GT1b + N-acetylneuraminate  (cytosol)
   Genes: NEU2 or NEU3 or NEU4 or NEU1 Closed in the default model.

17. MAR00845, EC 3.2.1.18
   GT1b + H2O => GD1b + N-acetylneuraminate  (cytosol)
   Genes: NEU2 or NEU3 or NEU4 or NEU1 Closed in the default model.

18. MAR00844, EC 2.4.99.4
   CMP-N-acetylneuraminate + GD1b => CMP + GT1b + H+  (cytosol)
   Genes: ST3GAL1 or ST3GAL4 or ST3GAL2

19. MAR00846, EC 2.4.99.-
   CMP-N-acetylneuraminate + GT1b => CMP + GQ1b + H+  (cytosol)
   Genes: ST8SIA5 Closed in the default model.

20. MAR00848, EC 2.4.99.-
   CMP-N-acetylneuraminate + GT1b => CMP + GQ1balpha + H+  (cytosol)
   Genes: ST6GALNAC6

21. MAR00853, EC 2.4.99.8
   CMP-N-acetylneuraminate + GD1a => CMP + GT1b + H+  (cytosol)
   Genes: ST8SIA1

22. MAR00852, EC 2.4.99.8
   CMP-N-acetylneuraminate + GM1 => CMP + GD1b + H+  (cytosol)
   Genes: ST8SIA1

23. MAR00850, EC 3.2.1.18
   GM2 + H2O => GA2 + N-acetylneuraminate  (cytosol)
   Genes: NEU2 or NEU3 or NEU4 or NEU1 Closed in the default model.

24. MAR00821, EC 3.2.1.52
   GA2 + H2O => LacCer pool + N-acetylgalactosamine  (cytosol)
   Genes: HEXB or HEXD or HEXA

25. MAR00849, EC 2.4.99.9
   CMP-N-acetylneuraminate + GA2 => CMP + GM2 + H+  (cytosol)
   Genes: ST6GALNAC2 or ST3GAL5

26. MAR00851, EC 2.4.99.8
   CMP-N-acetylneuraminate + GM2 => CMP + GD2 + H+  (cytosol)
   Genes: ST8SIA1

27. MAR00843, EC 2.4.1.62
   GD2 + UDP-galactose => GD1b + H+ + UDP  (cytosol)
   Genes: B3GALT4

28. MAR00841, EC 2.4.99.8
   CMP-N-acetylneuraminate + GM3 => CMP + GD3 + H+  (cytosol)
   Genes: ST8SIA1

29. MAR00842, EC 2.4.1.92
   GD3 + UDP-N-acetyl-D-galactosamine => GD2 + H+ + UDP  (cytosol)
   Genes: B4GALNT1 Closed in the default model.

30. MAR00855, EC 2.4.99.8, 2.4.99.-
   CMP-N-acetylneuraminate + GD3 => CMP + GT3 + H+  (cytosol)
   Genes: ST8SIA5 or ST8SIA1

31. MAR00819, EC 3.2.1.23
   GA1 + H2O => GA2 + galactose  (cytosol)
   Genes: LCT and GLB1L and GLB1 and TMPPE Closed in the default model.

32. MAR00820, EC 2.4.99.9
   CMP-N-acetylneuraminate + GA1 => CMP + GM1 + H+  (cytosol)
   Genes: ST3GAL5 Closed in the default model.

Genes: B4GALNT1, B3GALT4, ST3GAL1, ST3GAL4, ST3GAL2, LCT, GLB1L, GLB1, TMPPE, ST3GAL5, HEXB, HEXD, HEXA, ST8SIA5, ST6GALNAC5, ST6GALNAC4, ST6GALNAC6, ST6GALNAC3, NEU2, NEU3, NEU4, NEU1, ST8SIA1, ST6GALNAC2